UTP and CTP de novo biosynthesis in an organism or community that the file does not name
Subsystem of Mergem of  translated to metanetx (mergem v1.1.0) (natJimenez/eukaryo_methods), a genome-scale metabolic model of an organism or community that the file does not name. It holds 3 reactions and 23 genes.

reaction | equation | compartment | EC | gene rule | PMID
cytidylate kinase | ATP + UMP -> ADP + UDP | cytosol | - | gp_EGW__ONE____THREE____NINE____THREE____THREE______FOUR____SIX______ONE__ or gp_EGW__ZERO____FIVE____FOUR____SIX____SEVEN______FOUR____SIX______ONE__ or gp_EGW__ZERO____TWO____SIX____SIX____ZERO______FOUR____SIX______ONE__ or gp_EGV__NINE____THREE____FIVE____EIGHT____EIGHT______FOUR____SIX______ONE__ or gp_EGW__ZERO____ONE____TWO____FIVE____FIVE______FOUR____SIX______ONE__ | -
nucleoside diphosphate kinase | UDP + ATP -> UTP + ADP | cytosol | - | gp_EGW__ZERO____FIVE____FOUR____SIX____SEVEN______FOUR____SIX______ONE__ or gp_EGW__ZERO____TWO____SIX____SIX____ZERO______FOUR____SIX______ONE__ or gp_EGV__NINE____EIGHT____EIGHT____FIVE____THREE______FOUR____SIX______ONE__ or gp_EGW__ZERO____FOUR____THREE____SIX____FIVE______FOUR____SIX______ONE__ or gp_EGV__NINE____NINE____SEVEN____FIVE____ONE______FOUR____SIX______ONE__ or gp_EGV__NINE____FIVE____ZERO____FIVE____TWO______FOUR____SIX______ONE__ or gp_EGW__ZERO____EIGHT____TWO____SIX____SEVEN______FOUR____SIX______ONE__ or gp_EGW__ZERO____EIGHT____TWO____SIX____EIGHT______FOUR____SIX______ONE__ or gp_EGW__ZERO____THREE____FOUR____SEVEN____SEVEN______FOUR____SIX______ONE__ or gp_EGW__ZERO____SIX____ZERO____SEVEN____EIGHT______FOUR____SIX______ONE__ or gp_EGW__ZERO____SEVEN____SIX____SEVEN____FOUR______FOUR____SIX______ONE__ or gp_EGV__NINE____EIGHT____SEVEN____FOUR____SEVEN______FOUR____SIX______ONE__ or gp_EGW__ZERO____TWO____ZERO____EIGHT____SEVEN______FOUR____SIX______ONE__ or gp_EGV__NINE____TWO____ONE____FOUR____TWO______FOUR____SIX______ONE__ or gp_EGV__NINE____THREE____FIVE____EIGHT____EIGHT______FOUR____SIX______ONE__ or gp_EGW__ONE____ONE____TWO____SIX____ONE______FOUR____SIX______ONE__ or gp_EGW__ONE____THREE____NINE____THREE____THREE______FOUR____SIX______ONE__ or gp_EGW__ZERO____FOUR____FOUR____TWO____FIVE______FOUR____SIX______ONE__ or gp_EGW__ONE____ONE____ZERO____ZERO____NINE______FOUR____SIX______ONE__ or gp_EGW__ZERO____ONE____TWO____FIVE____FIVE______FOUR____SIX______ONE__ | -
CTP synthetase | ATP + UTP + L-glutamine + H2O -> CTP + L-glutamate + 2 H+ + ADP + phosphate | cytosol | - | gp_EGV__NINE____SEVEN____ONE____ZERO____FOUR______FOUR____SIX______ONE__ or gp_EGV__NINE____SEVEN____ZERO____SIX____SEVEN______FOUR____SIX______ONE__ or gp_EGW__ZERO____TWO____ONE____THREE____ZERO______FOUR____SIX______ONE__ | -